Alanine, aspartate and glutamate metabolism in Streptococcus gallolyticus subsp. gallolyticus ATCC 43143
Subsystem of KBase model GCF_000270145.1, a genome-scale metabolic model of Streptococcus gallolyticus subsp. gallolyticus ATCC 43143. It holds 12 reactions and 15 genes.
The model file names no subsystems; reactions are grouped by the subsystem or pathway that their identifiers have in BiGG, VMH, KEGG or MetaCyc, so a group may be only a fragment of its pathway.

- H2O + NAD + 4-Oxobutanoate -> NADH + Succinate + 2 H+ in the cytosol. Succinate-semialdehyde:NAD+ oxidoreductase (EC 1.2.1.16, 1.2.1.24), encoded by SGGB_RS04795. KEGG R00713.
- NADH + NH3 + Pyruvate + H+ -> H2O + NAD + L-Alanine in the cytosol. L-Alanine:NAD+ oxidoreductase (deaminating) (EC 1.4.1.1), no gene assigned. KEGG R00396.
- H2O + O2 + L-Aspartate -> NH3 + H2O2 + Oxaloacetate in the cytosol. L-Aspartic acid:oxygen oxidoreductase (deaminating) (EC 1.4.3.16, 1.4.3.2), encoded by SGGB_RS09790. KEGG R00357.
- 2-Oxoglutarate + L-Aspartate <-> L-Glutamate + Oxaloacetate in the cytosol. L-Aspartate:2-oxoglutarate aminotransferase (EC 2.6.1.1), encoded by SGGB_RS07155 and SGGB_RS07630 and SGGB_RS04590. KEGG R00355.
- L-Glutamine + D-fructose-6-phosphate <-> L-Glutamate + D-Glucosamine phosphate in the cytosol. L-glutamine:D-fructose-6-phosphate isomerase (deaminating) (EC 2.6.1.16), encoded by SGGB_RS05155. KEGG R00768.
- ATP + NH3 + L-Glutamate -> ADP + Phosphate + L-Glutamine + H+ in the cytosol. L-Glutamate:ammonia ligase (ADP-forming) (EC 6.3.1.2), encoded by SGGB_RS10070. KEGG R00253.
- NADP + 2 L-Glutamate <-> NADPH + 2-Oxoglutarate + L-Glutamine + H+ in the cytosol. L-Glutamate:NADP+ oxidoreductase (transaminating) (EC 1.4.1.13), encoded by SGGB_RS09020 and SGGB_RS10060 and SGGB_RS10065. KEGG R00114.
- H2O + NADP + L-Glutamate <-> NADPH + NH3 + 2-Oxoglutarate + H+ in the cytosol. L-Glutamate:NADP+ oxidoreductase (deaminating) (EC 1.4.1.3, 1.4.1.4), encoded by SGGB_RS06660. KEGG R00248.
- L-Argininosuccinate <-> L-Arginine + Fumarate in the cytosol. 2-(Nomega-L-arginino)succinate arginine-lyase (fumarate-forming) (EC 4.3.2.1), encoded by SGGB_RS10505. KEGG R01086.
- ATP + NH3 + L-Aspartate -> PPi + AMP + 2 H+ + L-Asparagine in the cytosol. L-Aspartate:ammonia ligase (AMP-forming) (EC 6.3.1.1, 6.3.5.4), encoded by SGGB_RS02815. KEGG R00483.
- H2O + L-Asparagine -> NH3 + L-Aspartate in the cytosol. L-Asparagine amidohydrolase (EC 3.5.1.1, 3.5.1.38), encoded by SGGB_RS09520. KEGG R00485.
- ATP + L-Aspartate + Citrulline <-> PPi + AMP + 2 H+ + L-Argininosuccinate in the cytosol. L-Citrulline:L-aspartate ligase (AMP-forming) (EC 6.3.4.5), encoded by SGGB_RS10510. KEGG R01954.

Genes: SGGB_RS09790, SGGB_RS10505, SGGB_RS02815, SGGB_RS05155, SGGB_RS04795, SGGB_RS10070, SGGB_RS06660, SGGB_RS07155, SGGB_RS07630, SGGB_RS04590, SGGB_RS10510, SGGB_RS09020, SGGB_RS10060, SGGB_RS10065, SGGB_RS09520